modelSCE_HSA (edkerk/pcSecYeastSpecies): Reactions with no subsystem (part 61 of 132)
Organism: Saccharomyces cerevisiae S288C
21267 reactions and 874 genes.

11623. Mach_Ribosome_Assembly_Factors_complex_formation
   YAL005C_folding [cytoplasm] + YBR247C_folding [nucleus] + YCL031C_folding [nucleus] + YCL059C_folding [nucleus] + YCR057C_folding [nucleus] + YEL026W_folding [nucleus] + YER082C_folding [nucleus] + YER127W_folding [nucleus] + YHR148W_folding [nucleus] + YHR196W_folding [nucleus] + YIL035C_folding [cytoplasm] + YKL143W_folding [cytoplasm] + YKR060W_folding [nucleus] + YDL014W_folding [nucleus] + YDL148C_folding [nucleus] + YDL153C_folding [nucleus] + YDL213C_folding [nucleus] + YDR324C_folding [nucleus] + YDR339C_folding [nucleus] + YDR449C_folding [nucleus] + YGL120C_folding [nucleus] + YGR090W_folding [nucleus] + YGR128C_folding [nucleus] + YJL010C_folding [nucleus] + YJL069C_folding [nucleus] + YJL109C_folding [nucleus] + YJR002W_folding [nucleus] + YLL011W_folding [nucleus] + YLR129W_folding [nucleus] + YLR186W_folding [nucleus] + YLR197W_folding [nucleus] + YLR222C_folding [nucleus] + YLR409C_folding [nucleus] + YLR430W_folding [nucleus] + YML093W_folding [nucleus] + YMR093W_folding [nucleus] + YMR128W_folding [nucleus] + YMR229C_folding [nucleus] + YMR290C_folding [nucleus] + YNL075W_folding [nucleus] + YOL010W_folding [nucleus] + YOR004W_folding [mitochondrion] + YOR078W_folding [nucleus] + YOR310C_folding [nucleus] + YPL126W_folding [nucleus] + YPL217C_folding [cytoplasm] + YPR137W_folding [nucleus] + YPR144C_folding [nucleus] + YAL025C_folding [nucleus] + YBR267W_folding [cytoplasm] + YCL054W_folding [nucleus] + YCR072C_folding [nucleus] + YER002W_folding [nucleus] + YER006W_folding [nucleus] + YER126C_folding [nucleus] + YHR052W_folding [nucleus] + YHR066W_folding [nucleus] + YHR088W_folding [nucleus] + YHR170W_folding [cytoplasm] + YIR012W_folding [cytoplasm] + YIR026C_folding [nucleus] + YKL009W_folding [nucleus] + YKL082C_folding [nucleus] + YKL172W_folding [nucleus] + YKL186C_folding [nucleus] + YKR081C_folding [nucleus] + YDR087C_folding [nucleus] + YDR101C_folding [cytoplasm] + YDR312W_folding [nucleus] + YGL029W_folding [nucleus] + YGL099W_folding [cytoplasm] + YGL111W_folding [nucleus] + YGL173C_folding [cytoplasm] + YGR103W_folding [nucleus] + YGR245C_folding [nucleus] + YJL050W_folding [nucleus] + YLR002C_folding [nucleus] + YLR009W_folding [cytoplasm] + YLR074C_folding [cytoplasm] + YLR106C_folding [nucleus] + YLR175W_folding [nucleus] + YLR387C_folding [cytoplasm] + YLR449W_folding [nucleus] + YML074C_folding [nucleus] + YMR049C_folding [nucleus] + YNL002C_folding [nucleus] + YNL061W_folding [nucleus] + YNL110C_folding [cytoplasm] + YNR053C_folding [nucleus] + YOL077C_folding [nucleus] + YOR272W_folding [nucleus] + YOR294W_folding [nucleus] + YPL093W_folding [nucleus] + YPL146C_folding [nucleus] + YPL169C_folding [cytoplasm] + YPL211W_folding [cytoplasm] + YPR016C_folding [cytoplasm] + YPR143W_folding [nucleus] + YBL004W_folding [cytoplasm] + YEL055C_folding [nucleus] + YHR065C_folding [nucleus] + YHR169W_folding [nucleus] + YIL091C_folding [nucleus] + YKL078W_folding [nucleus] + YKL099C_folding [nucleus] + YDR021W_folding [nucleus] + YDR365C_folding [nucleus] + YGL019W_folding [cytoplasm] + YGL171W_folding [nucleus] + YGR081C_folding [nucleus] + YGR159C_folding [nucleus] + YGR251W_folding [nucleus] + YGR280C_folding [nucleus] + YJL033W_folding [nucleus] + YLR068W_folding [nucleus] + YLR336C_folding [nucleus] + YNL224C_folding [cytoplasm] + YNR054C_folding [nucleus] + YOR039W_folding [cytoplasm] + YOR061W_folding [cytoplasm] + YOR287C_folding [nucleus] + YPR112C_folding [nucleus] + YBR142W_folding [nucleus] + YHR085W_folding [nucleus] + YHR197W_folding [nucleus] + YKL014C_folding [nucleus] + YKL021C_folding [nucleus] + YKR024C_folding [nucleus] + YFL002C_folding [nucleus] + YFR001W_folding [nucleus] + YDL031W_folding [nucleus] + YDR060W_folding [nucleus] + YDR412W_folding [nucleus] + YDR496C_folding [nucleus] + YGL078C_folding [nucleus] + YGL246C_folding [nucleus] + YGR276C_folding [nucleus] + YJL122W_folding [cytoplasm] + YJR041C_folding [nucleus] + YLL008W_folding [nucleus] + YLL024C_folding [extracellular] + YLL034C_folding [nucleus] + YLR022C_folding [cytoplasm] + YLR059C_folding [mitochondrion] + YLR221C_folding [nucleus] + YLR276C_folding [nucleus] + YLR397C_folding [cytoplasm] + YMR285C_folding [cytoplasm] + YNL112W_folding [cytoplasm] + YNL163C_folding [cytoplasm] + YNL182C_folding [nucleus] + YNL227C_folding [nucleus] + YNR038W_folding [nucleus] + YOL041C_folding [nucleus] + YOL144W_folding [nucleus] + YOR048C_folding [nucleus] + YOR206W_folding [nucleus] + YPL012W_folding [cytoplasm] + YPL043W_folding [nucleus] → Mach_Ribosome_Assembly_Factors_complex [cytoplasm]

11624. YAL025C Misfolding (YAL025C_misfold_n)
   YAL025C_folding → YAL025C_misfolding  (nucleus)

11625. YAL025C Misfolding (YAL025C_degradation_misfolding_n)
   YAL025C_misfolding → YAL025C_subunit  (nucleus)

11626. YBR142W folding into n (YBR142W_folding_n)
   YBR142W_peptide → YBR142W_folding  (nucleus)

11627. YBR142W Misfolding (YBR142W_misfold_n)
   YBR142W_folding → YBR142W_misfolding  (nucleus)

11628. YBR142W Misfolding (YBR142W_degradation_misfolding_n)
   YBR142W_misfolding → YBR142W_subunit  (nucleus)

11629. YBR247C folding into n (YBR247C_folding_n)
   YBR247C_peptide → YBR247C_folding  (nucleus)

11630. YBR247C Misfolding (YBR247C_misfold_n)
   YBR247C_folding → YBR247C_misfolding  (nucleus)

11631. YBR247C Misfolding (YBR247C_degradation_misfolding_n)
   YBR247C_misfolding → YBR247C_subunit  (nucleus)

11632. YCL031C folding into n (YCL031C_folding_n)
   YCL031C_peptide → YCL031C_folding  (nucleus)

11633. YCL031C Misfolding (YCL031C_misfold_n)
   YCL031C_folding → YCL031C_misfolding  (nucleus)

11634. YCL031C Misfolding (YCL031C_degradation_misfolding_n)
   YCL031C_misfolding → YCL031C_subunit  (nucleus)

11635. YCL054W folding into n (YCL054W_folding_n)
   YCL054W_peptide → YCL054W_folding  (nucleus)

11636. YCL054W Misfolding (YCL054W_misfold_n)
   YCL054W_folding → YCL054W_misfolding  (nucleus)

11637. YCL054W Misfolding (YCL054W_degradation_misfolding_n)
   YCL054W_misfolding → YCL054W_subunit  (nucleus)

11638. YCL059C folding into n (YCL059C_folding_n)
   YCL059C_peptide → YCL059C_folding  (nucleus)

11639. YCL059C Misfolding (YCL059C_misfold_n)
   YCL059C_folding → YCL059C_misfolding  (nucleus)

11640. YCL059C Misfolding (YCL059C_degradation_misfolding_n)
   YCL059C_misfolding → YCL059C_subunit  (nucleus)

11641. YCR057C folding into n (YCR057C_folding_n)
   YCR057C_peptide → YCR057C_folding  (nucleus)

11642. YCR057C Misfolding (YCR057C_misfold_n)
   YCR057C_folding → YCR057C_misfolding  (nucleus)

11643. YCR057C Misfolding (YCR057C_degradation_misfolding_n)
   YCR057C_misfolding → YCR057C_subunit  (nucleus)

11644. YCR072C folding into n (YCR072C_folding_n)
   YCR072C_peptide → YCR072C_folding  (nucleus)

11645. YCR072C Misfolding (YCR072C_misfold_n)
   YCR072C_folding → YCR072C_misfolding  (nucleus)

11646. YCR072C Misfolding (YCR072C_degradation_misfolding_n)
   YCR072C_misfolding → YCR072C_subunit  (nucleus)

11647. YDL014W folding into n (YDL014W_folding_n)
   YDL014W_peptide → YDL014W_folding  (nucleus)

11648. YDL014W Misfolding (YDL014W_misfold_n)
   YDL014W_folding → YDL014W_misfolding  (nucleus)

11649. YDL014W Misfolding (YDL014W_degradation_misfolding_n)
   YDL014W_misfolding → YDL014W_subunit  (nucleus)

11650. YDL031W folding into n (YDL031W_folding_n)
   YDL031W_peptide → YDL031W_folding  (nucleus)

11651. YDL031W Misfolding (YDL031W_misfold_n)
   YDL031W_folding → YDL031W_misfolding  (nucleus)

11652. YDL031W Misfolding (YDL031W_degradation_misfolding_n)
   YDL031W_misfolding → YDL031W_subunit  (nucleus)

11653. YDL148C folding into n (YDL148C_folding_n)
   YDL148C_peptide → YDL148C_folding  (nucleus)

11654. YDL148C Misfolding (YDL148C_misfold_n)
   YDL148C_folding → YDL148C_misfolding  (nucleus)

11655. YDL148C Misfolding (YDL148C_degradation_misfolding_n)
   YDL148C_misfolding → YDL148C_subunit  (nucleus)

11656. YDL153C folding into n (YDL153C_folding_n)
   YDL153C_peptide → YDL153C_folding  (nucleus)

11657. YDL153C Misfolding (YDL153C_misfold_n)
   YDL153C_folding → YDL153C_misfolding  (nucleus)

11658. YDL153C Misfolding (YDL153C_degradation_misfolding_n)
   YDL153C_misfolding → YDL153C_subunit  (nucleus)

11659. YDL213C folding into n (YDL213C_folding_n)
   YDL213C_peptide → YDL213C_folding  (nucleus)

11660. YDL213C Misfolding (YDL213C_misfold_n)
   YDL213C_folding → YDL213C_misfolding  (nucleus)

11661. YDL213C Misfolding (YDL213C_degradation_misfolding_n)
   YDL213C_misfolding → YDL213C_subunit  (nucleus)

11662. YDR021W folding into n (YDR021W_folding_n)
   YDR021W_peptide → YDR021W_folding  (nucleus)

11663. YDR021W Misfolding (YDR021W_misfold_n)
   YDR021W_folding → YDR021W_misfolding  (nucleus)

11664. YDR021W Misfolding (YDR021W_degradation_misfolding_n)
   YDR021W_misfolding → YDR021W_subunit  (nucleus)

11665. YDR060W folding into n (YDR060W_folding_n)
   YDR060W_peptide → YDR060W_folding  (nucleus)

11666. YDR060W Misfolding (YDR060W_misfold_n)
   YDR060W_folding → YDR060W_misfolding  (nucleus)

11667. YDR060W Misfolding (YDR060W_degradation_misfolding_n)
   YDR060W_misfolding → YDR060W_subunit  (nucleus)

11668. YDR087C folding into n (YDR087C_folding_n)
   YDR087C_peptide → YDR087C_folding  (nucleus)

11669. YDR087C Misfolding (YDR087C_misfold_n)
   YDR087C_folding → YDR087C_misfolding  (nucleus)

11670. YDR087C Misfolding (YDR087C_degradation_misfolding_n)
   YDR087C_misfolding → YDR087C_subunit  (nucleus)

11671. YDR312W folding into n (YDR312W_folding_n)
   YDR312W_peptide → YDR312W_folding  (nucleus)

11672. YDR312W Misfolding (YDR312W_misfold_n)
   YDR312W_folding → YDR312W_misfolding  (nucleus)

11673. YDR312W Misfolding (YDR312W_degradation_misfolding_n)
   YDR312W_misfolding → YDR312W_subunit  (nucleus)

11674. YDR324C folding into n (YDR324C_folding_n)
   YDR324C_peptide → YDR324C_folding  (nucleus)

11675. YDR324C Misfolding (YDR324C_misfold_n)
   YDR324C_folding → YDR324C_misfolding  (nucleus)

11676. YDR324C Misfolding (YDR324C_degradation_misfolding_n)
   YDR324C_misfolding → YDR324C_subunit  (nucleus)

11677. YDR339C folding into n (YDR339C_folding_n)
   YDR339C_peptide → YDR339C_folding  (nucleus)

11678. YDR339C Misfolding (YDR339C_misfold_n)
   YDR339C_folding → YDR339C_misfolding  (nucleus)

11679. YDR339C Misfolding (YDR339C_degradation_misfolding_n)
   YDR339C_misfolding → YDR339C_subunit  (nucleus)

11680. YDR365C folding into n (YDR365C_folding_n)
   YDR365C_peptide → YDR365C_folding  (nucleus)

11681. YDR365C Misfolding (YDR365C_misfold_n)
   YDR365C_folding → YDR365C_misfolding  (nucleus)

11682. YDR365C Misfolding (YDR365C_degradation_misfolding_n)
   YDR365C_misfolding → YDR365C_subunit  (nucleus)

11683. YDR412W folding into n (YDR412W_folding_n)
   YDR412W_peptide → YDR412W_folding  (nucleus)

11684. YDR412W Misfolding (YDR412W_misfold_n)
   YDR412W_folding → YDR412W_misfolding  (nucleus)

11685. YDR412W Misfolding (YDR412W_degradation_misfolding_n)
   YDR412W_misfolding → YDR412W_subunit  (nucleus)

11686. YDR449C folding into n (YDR449C_folding_n)
   YDR449C_peptide → YDR449C_folding  (nucleus)

11687. YDR449C Misfolding (YDR449C_misfold_n)
   YDR449C_folding → YDR449C_misfolding  (nucleus)

11688. YDR449C Misfolding (YDR449C_degradation_misfolding_n)
   YDR449C_misfolding → YDR449C_subunit  (nucleus)

11689. YDR496C folding into n (YDR496C_folding_n)
   YDR496C_peptide → YDR496C_folding  (nucleus)

11690. YDR496C Misfolding (YDR496C_misfold_n)
   YDR496C_folding → YDR496C_misfolding  (nucleus)

11691. YDR496C Misfolding (YDR496C_degradation_misfolding_n)
   YDR496C_misfolding → YDR496C_subunit  (nucleus)

11692. YEL026W folding into n (YEL026W_folding_n)
   YEL026W_peptide → YEL026W_folding  (nucleus)

11693. YEL026W Misfolding (YEL026W_misfold_n)
   YEL026W_folding → YEL026W_misfolding  (nucleus)

11694. YEL026W Misfolding (YEL026W_degradation_misfolding_n)
   YEL026W_misfolding → YEL026W_subunit  (nucleus)

11695. YEL055C folding into n (YEL055C_folding_n)
   YEL055C_peptide → YEL055C_folding  (nucleus)

11696. YEL055C Misfolding (YEL055C_misfold_n)
   YEL055C_folding → YEL055C_misfolding  (nucleus)

11697. YEL055C Misfolding (YEL055C_degradation_misfolding_n)
   YEL055C_misfolding → YEL055C_subunit  (nucleus)

11698. YER002W folding into n (YER002W_folding_n)
   YER002W_peptide → YER002W_folding  (nucleus)

11699. YER002W Misfolding (YER002W_misfold_n)
   YER002W_folding → YER002W_misfolding  (nucleus)

11700. YER002W Misfolding (YER002W_degradation_misfolding_n)
   YER002W_misfolding → YER002W_subunit  (nucleus)

11701. YER006W folding into n (YER006W_folding_n)
   YER006W_peptide → YER006W_folding  (nucleus)

11702. YER006W Misfolding (YER006W_misfold_n)
   YER006W_folding → YER006W_misfolding  (nucleus)

11703. YER006W Misfolding (YER006W_degradation_misfolding_n)
   YER006W_misfolding → YER006W_subunit  (nucleus)

11704. YER082C folding into n (YER082C_folding_n)
   YER082C_peptide → YER082C_folding  (nucleus)

11705. YER082C Misfolding (YER082C_misfold_n)
   YER082C_folding → YER082C_misfolding  (nucleus)

11706. YER082C Misfolding (YER082C_degradation_misfolding_n)
   YER082C_misfolding → YER082C_subunit  (nucleus)

11707. YER126C folding into n (YER126C_folding_n)
   YER126C_peptide → YER126C_folding  (nucleus)

11708. YER126C Misfolding (YER126C_misfold_n)
   YER126C_folding → YER126C_misfolding  (nucleus)

11709. YER126C Misfolding (YER126C_degradation_misfolding_n)
   YER126C_misfolding → YER126C_subunit  (nucleus)

11710. YER127W folding into n (YER127W_folding_n)
   YER127W_peptide → YER127W_folding  (nucleus)

11711. YER127W Misfolding (YER127W_misfold_n)
   YER127W_folding → YER127W_misfolding  (nucleus)

11712. YER127W Misfolding (YER127W_degradation_misfolding_n)
   YER127W_misfolding → YER127W_subunit  (nucleus)

11713. YFL002C folding into n (YFL002C_folding_n)
   YFL002C_peptide → YFL002C_folding  (nucleus)

11714. YFL002C Misfolding (YFL002C_misfold_n)
   YFL002C_folding → YFL002C_misfolding  (nucleus)

11715. YFL002C Misfolding (YFL002C_degradation_misfolding_n)
   YFL002C_misfolding → YFL002C_subunit  (nucleus)

11716. YFR001W folding into n (YFR001W_folding_n)
   YFR001W_peptide → YFR001W_folding  (nucleus)

11717. YFR001W Misfolding (YFR001W_misfold_n)
   YFR001W_folding → YFR001W_misfolding  (nucleus)

11718. YFR001W Misfolding (YFR001W_degradation_misfolding_n)
   YFR001W_misfolding → YFR001W_subunit  (nucleus)

11719. YGL029W folding into n (YGL029W_folding_n)
   YGL029W_peptide → YGL029W_folding  (nucleus)

11720. YGL029W Misfolding (YGL029W_misfold_n)
   YGL029W_folding → YGL029W_misfolding  (nucleus)

11721. YGL029W Misfolding (YGL029W_degradation_misfolding_n)
   YGL029W_misfolding → YGL029W_subunit  (nucleus)

11722. YGL078C folding into n (YGL078C_folding_n)
   YGL078C_peptide → YGL078C_folding  (nucleus)

11723. YGL078C Misfolding (YGL078C_misfold_n)
   YGL078C_folding → YGL078C_misfolding  (nucleus)

11724. YGL078C Misfolding (YGL078C_degradation_misfolding_n)
   YGL078C_misfolding → YGL078C_subunit  (nucleus)

11725. YGL111W folding into n (YGL111W_folding_n)
   YGL111W_peptide → YGL111W_folding  (nucleus)

11726. YGL111W Misfolding (YGL111W_misfold_n)
   YGL111W_folding → YGL111W_misfolding  (nucleus)

11727. YGL111W Misfolding (YGL111W_degradation_misfolding_n)
   YGL111W_misfolding → YGL111W_subunit  (nucleus)

11728. YGL120C folding into n (YGL120C_folding_n)
   YGL120C_peptide → YGL120C_folding  (nucleus)

11729. YGL120C Misfolding (YGL120C_misfold_n)
   YGL120C_folding → YGL120C_misfolding  (nucleus)

11730. YGL120C Misfolding (YGL120C_degradation_misfolding_n)
   YGL120C_misfolding → YGL120C_subunit  (nucleus)

11731. YGL171W folding into n (YGL171W_folding_n)
   YGL171W_peptide → YGL171W_folding  (nucleus)

11732. YGL171W Misfolding (YGL171W_misfold_n)
   YGL171W_folding → YGL171W_misfolding  (nucleus)

11733. YGL171W Misfolding (YGL171W_degradation_misfolding_n)
   YGL171W_misfolding → YGL171W_subunit  (nucleus)

11734. YGL246C folding into n (YGL246C_folding_n)
   YGL246C_peptide → YGL246C_folding  (nucleus)

11735. YGL246C Misfolding (YGL246C_misfold_n)
   YGL246C_folding → YGL246C_misfolding  (nucleus)

11736. YGL246C Misfolding (YGL246C_degradation_misfolding_n)
   YGL246C_misfolding → YGL246C_subunit  (nucleus)

11737. YGR081C folding into n (YGR081C_folding_n)
   YGR081C_peptide → YGR081C_folding  (nucleus)

11738. YGR081C Misfolding (YGR081C_misfold_n)
   YGR081C_folding → YGR081C_misfolding  (nucleus)

11739. YGR081C Misfolding (YGR081C_degradation_misfolding_n)
   YGR081C_misfolding → YGR081C_subunit  (nucleus)

11740. YGR090W folding into n (YGR090W_folding_n)
   YGR090W_peptide → YGR090W_folding  (nucleus)

11741. YGR090W Misfolding (YGR090W_misfold_n)
   YGR090W_folding → YGR090W_misfolding  (nucleus)

11742. YGR090W Misfolding (YGR090W_degradation_misfolding_n)
   YGR090W_misfolding → YGR090W_subunit  (nucleus)

11743. YGR103W folding into n (YGR103W_folding_n)
   YGR103W_peptide → YGR103W_folding  (nucleus)

11744. YGR103W Misfolding (YGR103W_misfold_n)
   YGR103W_folding → YGR103W_misfolding  (nucleus)

11745. YGR103W Misfolding (YGR103W_degradation_misfolding_n)
   YGR103W_misfolding → YGR103W_subunit  (nucleus)

11746. YGR128C folding into n (YGR128C_folding_n)
   YGR128C_peptide → YGR128C_folding  (nucleus)

11747. YGR128C Misfolding (YGR128C_misfold_n)
   YGR128C_folding → YGR128C_misfolding  (nucleus)

11748. YGR128C Misfolding (YGR128C_degradation_misfolding_n)
   YGR128C_misfolding → YGR128C_subunit  (nucleus)

11749. YGR159C folding into n (YGR159C_folding_n)
   YGR159C_peptide → YGR159C_folding  (nucleus)

11750. YGR159C Misfolding (YGR159C_misfold_n)
   YGR159C_folding → YGR159C_misfolding  (nucleus)

11751. YGR159C Misfolding (YGR159C_degradation_misfolding_n)
   YGR159C_misfolding → YGR159C_subunit  (nucleus)

11752. YGR245C folding into n (YGR245C_folding_n)
   YGR245C_peptide → YGR245C_folding  (nucleus)

11753. YGR245C Misfolding (YGR245C_misfold_n)
   YGR245C_folding → YGR245C_misfolding  (nucleus)

11754. YGR245C Misfolding (YGR245C_degradation_misfolding_n)
   YGR245C_misfolding → YGR245C_subunit  (nucleus)

11755. YGR251W folding into n (YGR251W_folding_n)
   YGR251W_peptide → YGR251W_folding  (nucleus)

11756. YGR251W Misfolding (YGR251W_misfold_n)
   YGR251W_folding → YGR251W_misfolding  (nucleus)

11757. YGR251W Misfolding (YGR251W_degradation_misfolding_n)
   YGR251W_misfolding → YGR251W_subunit  (nucleus)

11758. YGR276C folding into n (YGR276C_folding_n)
   YGR276C_peptide → YGR276C_folding  (nucleus)

11759. YGR276C Misfolding (YGR276C_misfold_n)
   YGR276C_folding → YGR276C_misfolding  (nucleus)

11760. YGR276C Misfolding (YGR276C_degradation_misfolding_n)
   YGR276C_misfolding → YGR276C_subunit  (nucleus)

11761. YGR280C folding into n (YGR280C_folding_n)
   YGR280C_peptide → YGR280C_folding  (nucleus)

11762. YGR280C Misfolding (YGR280C_misfold_n)
   YGR280C_folding → YGR280C_misfolding  (nucleus)

11763. YGR280C Misfolding (YGR280C_degradation_misfolding_n)
   YGR280C_misfolding → YGR280C_subunit  (nucleus)

11764. YHR052W folding into n (YHR052W_folding_n)
   YHR052W_peptide → YHR052W_folding  (nucleus)

11765. YHR052W Misfolding (YHR052W_misfold_n)
   YHR052W_folding → YHR052W_misfolding  (nucleus)

11766. YHR052W Misfolding (YHR052W_degradation_misfolding_n)
   YHR052W_misfolding → YHR052W_subunit  (nucleus)

11767. YHR065C folding into n (YHR065C_folding_n)
   YHR065C_peptide → YHR065C_folding  (nucleus)

11768. YHR065C Misfolding (YHR065C_misfold_n)
   YHR065C_folding → YHR065C_misfolding  (nucleus)

11769. YHR065C Misfolding (YHR065C_degradation_misfolding_n)
   YHR065C_misfolding → YHR065C_subunit  (nucleus)

11770. YHR066W folding into n (YHR066W_folding_n)
   YHR066W_peptide → YHR066W_folding  (nucleus)

11771. YHR066W Misfolding (YHR066W_misfold_n)
   YHR066W_folding → YHR066W_misfolding  (nucleus)

11772. YHR066W Misfolding (YHR066W_degradation_misfolding_n)
   YHR066W_misfolding → YHR066W_subunit  (nucleus)

11773. YHR085W folding into n (YHR085W_folding_n)
   YHR085W_peptide → YHR085W_folding  (nucleus)

11774. YHR085W Misfolding (YHR085W_misfold_n)
   YHR085W_folding → YHR085W_misfolding  (nucleus)

11775. YHR085W Misfolding (YHR085W_degradation_misfolding_n)
   YHR085W_misfolding → YHR085W_subunit  (nucleus)

11776. YHR088W folding into n (YHR088W_folding_n)
   YHR088W_peptide → YHR088W_folding  (nucleus)

11777. YHR088W Misfolding (YHR088W_misfold_n)
   YHR088W_folding → YHR088W_misfolding  (nucleus)

11778. YHR088W Misfolding (YHR088W_degradation_misfolding_n)
   YHR088W_misfolding → YHR088W_subunit  (nucleus)

11779. YHR148W folding into n (YHR148W_folding_n)
   YHR148W_peptide → YHR148W_folding  (nucleus)

11780. YHR148W Misfolding (YHR148W_misfold_n)
   YHR148W_folding → YHR148W_misfolding  (nucleus)

11781. YHR148W Misfolding (YHR148W_degradation_misfolding_n)
   YHR148W_misfolding → YHR148W_subunit  (nucleus)

11782. YHR169W folding into n (YHR169W_folding_n)
   YHR169W_peptide → YHR169W_folding  (nucleus)

11783. YHR169W Misfolding (YHR169W_misfold_n)
   YHR169W_folding → YHR169W_misfolding  (nucleus)

11784. YHR169W Misfolding (YHR169W_degradation_misfolding_n)
   YHR169W_misfolding → YHR169W_subunit  (nucleus)

11785. YHR196W folding into n (YHR196W_folding_n)
   YHR196W_peptide → YHR196W_folding  (nucleus)

11786. YHR196W Misfolding (YHR196W_misfold_n)
   YHR196W_folding → YHR196W_misfolding  (nucleus)

11787. YHR196W Misfolding (YHR196W_degradation_misfolding_n)
   YHR196W_misfolding → YHR196W_subunit  (nucleus)

11788. YHR197W folding into n (YHR197W_folding_n)
   YHR197W_peptide → YHR197W_folding  (nucleus)

11789. YHR197W Misfolding (YHR197W_misfold_n)
   YHR197W_folding → YHR197W_misfolding  (nucleus)

11790. YHR197W Misfolding (YHR197W_degradation_misfolding_n)
   YHR197W_misfolding → YHR197W_subunit  (nucleus)

11791. YIL091C folding into n (YIL091C_folding_n)
   YIL091C_peptide → YIL091C_folding  (nucleus)

11792. YIL091C Misfolding (YIL091C_misfold_n)
   YIL091C_folding → YIL091C_misfolding  (nucleus)

11793. YIL091C Misfolding (YIL091C_degradation_misfolding_n)
   YIL091C_misfolding → YIL091C_subunit  (nucleus)

11794. YIL148W folding into n (YIL148W_folding_n)
   YIL148W_peptide → YIL148W_folding  (nucleus)

11795. Mach_Ribosome_complex_formation
   YGR214W_folding [cytoplasm] + YLR048W_folding [cytoplasm] + YLR441C_folding [cytoplasm] + YML063W_folding [cytoplasm] + YGL123W_folding [cytoplasm] + YNL178W_folding [cytoplasm] + YJR145C_folding [cytoplasm] + YHR203C_folding [cytoplasm] + YJR123W_folding [cytoplasm] + YPL090C_folding [cytoplasm] + YBR181C_folding [cytoplasm] + YOR096W_folding [cytoplasm] + YNL096C_folding [cytoplasm] + YBL072C_folding [cytoplasm] + YER102W_folding [cytoplasm] + YPL081W_folding [cytoplasm] + YBR189W_folding [cytoplasm] + YOR293W_folding [cytoplasm] + YMR230W_folding [cytoplasm] + YDR025W_folding [cytoplasm] + YBR048W_folding [cytoplasm] + YOR369C_folding [cytoplasm] + YDR064W_folding [cytoplasm] + YCR031C_folding [cytoplasm] + YJL191W_folding [cytoplasm] + YOL040C_folding [cytoplasm] + YMR143W_folding [cytoplasm] + YDL083C_folding [cytoplasm] + YML024W_folding [cytoplasm] + YDR447C_folding [cytoplasm] + YDR450W_folding [cytoplasm] + YML026C_folding [cytoplasm] + YOL121C_folding [cytoplasm] + YNL302C_folding [cytoplasm] + YHL015W_folding [cytoplasm] + YKR057W_folding [cytoplasm] + YJL136C_folding [cytoplasm] + YJL190C_folding [cytoplasm] + YLR367W_folding [cytoplasm] + YGR118W_folding [cytoplasm] + YPR132W_folding [cytoplasm] + YER074W_folding [cytoplasm] + YIL069C_folding [cytoplasm] + YGR027C_folding [cytoplasm] + YLR333C_folding [cytoplasm] + YGL189C_folding [cytoplasm] + YER131W_folding [cytoplasm] + YKL156W_folding [cytoplasm] + YHR021C_folding [cytoplasm] + YLR264W_folding [cytoplasm] + YLR388W_folding [cytoplasm] + YDL061C_folding [cytoplasm] + YLR287C_A_folding [cytoplasm] + YOR182C_folding [cytoplasm] + YLR167W_folding [nucleus] + YMR116C_folding [cytoplasm] + YPL220W_folding [cytoplasm] + YGL135W_folding [cytoplasm] + YFR031C_A_folding [cytoplasm] + YIL018W_folding [cytoplasm] + YOR063W_folding [cytoplasm] + YBR031W_folding [cytoplasm] + YDR012W_folding [cytoplasm] + YPL131W_folding [cytoplasm] + YML073C_folding [cytoplasm] + YLR448W_folding [cytoplasm] + YGL076C_folding [cytoplasm] + YPL198W_folding [cytoplasm] + YHL033C_folding [cytoplasm] + YLL045C_folding [cytoplasm] + YGL147C_folding [cytoplasm] + YLR075W_folding [cytoplasm] + YPR102C_folding [cytoplasm] + YGR085C_folding [cytoplasm] + YEL054C_folding [cytoplasm] + YDR418W_folding [cytoplasm] + YDL082W_folding [cytoplasm] + YMR142C_folding [cytoplasm] + YKL006W_folding [cytoplasm] + YHL001W_folding [cytoplasm] + YLR029C_folding [cytoplasm] + YMR121C_folding [cytoplasm] + YIL133C_folding [cytoplasm] + YNL069C_folding [cytoplasm] + YKL180W_folding [cytoplasm] + YJL177W_folding [cytoplasm] + YOL120C_folding [cytoplasm] + YNL301C_folding [cytoplasm] + YBR084C_A_folding [cytoplasm] + YBL027W_folding [cytoplasm] + YBR191W_folding [cytoplasm] + YPL079W_folding [cytoplasm] + YLR061W_folding [cytoplasm] + YFL034C_A_folding [cytoplasm] + YBL087C_folding [cytoplasm] + YER117W_folding [cytoplasm] + YGL031C_folding [cytoplasm] + YGR148C_folding [cytoplasm] + YOL127W_folding [cytoplasm] + YLR344W_folding [cytoplasm] + YGR034W_folding [cytoplasm] + YHR010W_folding [cytoplasm] + YDR471W_folding [cytoplasm] + YGL103W_folding [cytoplasm] + YFR032C_A_folding [cytoplasm] + YGL030W_folding [cytoplasm] + YDL075W_folding [cytoplasm] + YLR406C_folding [cytoplasm] + YBL092W_folding [cytoplasm] + YPL143W_folding [cytoplasm] + YOR234C_folding [cytoplasm] + YER056C_A_folding [cytoplasm] + YIL052C_folding [cytoplasm] + YDL191W_folding [cytoplasm] + YDL136W_folding [cytoplasm] + YMR194W_folding [cytoplasm] + YPL249C_A_folding [cytoplasm] + YLR185W_folding [cytoplasm] + YDR500C_folding [cytoplasm] + YLR325C_folding [cytoplasm] + YJL189W_folding [cytoplasm] + YIL148W_folding [nucleus] + YKR094C_folding [nucleus] + YDL184C_folding [cytoplasm] + YDL133C_A_folding [cytoplasm] + YNL162W_folding [cytoplasm] + YHR141C_folding [cytoplasm] + YPR043W_folding [cytoplasm] + YJR094W_A_folding [cytoplasm] + YLR340W_folding [cytoplasm] + YDL081C_folding [cytoplasm] + YOL039W_folding [cytoplasm] + YDR382W_folding [cytoplasm] + YOR267C_folding [cytoplasm] + YNL067W_folding [cytoplasm] + YMR242C_folding [cytoplasm] + YOR312C_folding [cytoplasm] + YDL130W_folding [cytoplasm] → Mach_Ribosome_complex [cytoplasm]

11796. YIL148W Misfolding (YIL148W_misfold_n)
   YIL148W_folding → YIL148W_misfolding  (nucleus)

11797. YIL148W Misfolding (YIL148W_degradation_misfolding_n)
   YIL148W_misfolding → YIL148W_subunit  (nucleus)

11798. YIR026C folding into n (YIR026C_folding_n)
   YIR026C_peptide → YIR026C_folding  (nucleus)

11799. YIR026C Misfolding (YIR026C_misfold_n)
   YIR026C_folding → YIR026C_misfolding  (nucleus)

11800. YIR026C Misfolding (YIR026C_degradation_misfolding_n)
   YIR026C_misfolding → YIR026C_subunit  (nucleus)

11801. YJL010C folding into n (YJL010C_folding_n)
   YJL010C_peptide → YJL010C_folding  (nucleus)

11802. YJL010C Misfolding (YJL010C_misfold_n)
   YJL010C_folding → YJL010C_misfolding  (nucleus)

11803. YJL010C Misfolding (YJL010C_degradation_misfolding_n)
   YJL010C_misfolding → YJL010C_subunit  (nucleus)

11804. YJL033W folding into n (YJL033W_folding_n)
   YJL033W_peptide → YJL033W_folding  (nucleus)

11805. YJL033W Misfolding (YJL033W_misfold_n)
   YJL033W_folding → YJL033W_misfolding  (nucleus)

11806. YJL033W Misfolding (YJL033W_degradation_misfolding_n)
   YJL033W_misfolding → YJL033W_subunit  (nucleus)

11807. YJL050W folding into n (YJL050W_folding_n)
   YJL050W_peptide → YJL050W_folding  (nucleus)

11808. YJL050W Misfolding (YJL050W_misfold_n)
   YJL050W_folding → YJL050W_misfolding  (nucleus)

11809. YJL050W Misfolding (YJL050W_degradation_misfolding_n)
   YJL050W_misfolding → YJL050W_subunit  (nucleus)

11810. YJL069C folding into n (YJL069C_folding_n)
   YJL069C_peptide → YJL069C_folding  (nucleus)

11811. YJL069C Misfolding (YJL069C_misfold_n)
   YJL069C_folding → YJL069C_misfolding  (nucleus)

11812. YJL069C Misfolding (YJL069C_degradation_misfolding_n)
   YJL069C_misfolding → YJL069C_subunit  (nucleus)

11813. YJL109C folding into n (YJL109C_folding_n)
   YJL109C_peptide → YJL109C_folding  (nucleus)

11814. YJL109C Misfolding (YJL109C_misfold_n)
   YJL109C_folding → YJL109C_misfolding  (nucleus)

11815. YJL109C Misfolding (YJL109C_degradation_misfolding_n)
   YJL109C_misfolding → YJL109C_subunit  (nucleus)

11816. YJR002W folding into n (YJR002W_folding_n)
   YJR002W_peptide → YJR002W_folding  (nucleus)

11817. YJR002W Misfolding (YJR002W_misfold_n)
   YJR002W_folding → YJR002W_misfolding  (nucleus)

11818. YJR002W Misfolding (YJR002W_degradation_misfolding_n)
   YJR002W_misfolding → YJR002W_subunit  (nucleus)

11819. YJR041C folding into n (YJR041C_folding_n)
   YJR041C_peptide → YJR041C_folding  (nucleus)

11820. YJR041C Misfolding (YJR041C_misfold_n)
   YJR041C_folding → YJR041C_misfolding  (nucleus)

11821. YJR041C Misfolding (YJR041C_degradation_misfolding_n)
   YJR041C_misfolding → YJR041C_subunit  (nucleus)

11822. YKL009W folding into n (YKL009W_folding_n)
   YKL009W_peptide → YKL009W_folding  (nucleus)

11823. YKL009W Misfolding (YKL009W_misfold_n)
   YKL009W_folding → YKL009W_misfolding  (nucleus)

11824. YKL009W Misfolding (YKL009W_degradation_misfolding_n)
   YKL009W_misfolding → YKL009W_subunit  (nucleus)

11825. YKL010C folding into n (YKL010C_folding_n)
   YKL010C_peptide → YKL010C_folding  (nucleus)

11826. YKL010C Misfolding (YKL010C_misfold_n)
   YKL010C_folding → YKL010C_misfolding  (nucleus)

11827. YKL010C Misfolding (YKL010C_degradation_misfolding_n)
   YKL010C_misfolding → YKL010C_subunit  (nucleus)

11828. YKL014C folding into n (YKL014C_folding_n)
   YKL014C_peptide → YKL014C_folding  (nucleus)

11829. YKL014C Misfolding (YKL014C_misfold_n)
   YKL014C_folding → YKL014C_misfolding  (nucleus)

11830. YKL014C Misfolding (YKL014C_degradation_misfolding_n)
   YKL014C_misfolding → YKL014C_subunit  (nucleus)

11831. YKL021C folding into n (YKL021C_folding_n)
   YKL021C_peptide → YKL021C_folding  (nucleus)

11832. YKL021C Misfolding (YKL021C_misfold_n)
   YKL021C_folding → YKL021C_misfolding  (nucleus)

11833. YKL021C Misfolding (YKL021C_degradation_misfolding_n)
   YKL021C_misfolding → YKL021C_subunit  (nucleus)

11834. YKL078W folding into n (YKL078W_folding_n)
   YKL078W_peptide → YKL078W_folding  (nucleus)

11835. YKL078W Misfolding (YKL078W_misfold_n)
   YKL078W_folding → YKL078W_misfolding  (nucleus)

11836. YKL078W Misfolding (YKL078W_degradation_misfolding_n)
   YKL078W_misfolding → YKL078W_subunit  (nucleus)

11837. YKL082C folding into n (YKL082C_folding_n)
   YKL082C_peptide → YKL082C_folding  (nucleus)

11838. YKL082C Misfolding (YKL082C_misfold_n)
   YKL082C_folding → YKL082C_misfolding  (nucleus)

11839. YKL082C Misfolding (YKL082C_degradation_misfolding_n)
   YKL082C_misfolding → YKL082C_subunit  (nucleus)

11840. YKL099C folding into n (YKL099C_folding_n)
   YKL099C_peptide → YKL099C_folding  (nucleus)

11841. YKL099C Misfolding (YKL099C_misfold_n)
   YKL099C_folding → YKL099C_misfolding  (nucleus)

11842. YKL099C Misfolding (YKL099C_degradation_misfolding_n)
   YKL099C_misfolding → YKL099C_subunit  (nucleus)

11843. YKL172W folding into n (YKL172W_folding_n)
   YKL172W_peptide → YKL172W_folding  (nucleus)

11844. YKL172W Misfolding (YKL172W_misfold_n)
   YKL172W_folding → YKL172W_misfolding  (nucleus)

11845. YKL172W Misfolding (YKL172W_degradation_misfolding_n)
   YKL172W_misfolding → YKL172W_subunit  (nucleus)

11846. YKL186C folding into n (YKL186C_folding_n)
   YKL186C_peptide → YKL186C_folding  (nucleus)

11847. YKL186C Misfolding (YKL186C_misfold_n)
   YKL186C_folding → YKL186C_misfolding  (nucleus)

11848. YKL186C Misfolding (YKL186C_degradation_misfolding_n)
   YKL186C_misfolding → YKL186C_subunit  (nucleus)

11849. YKR024C folding into n (YKR024C_folding_n)
   YKR024C_peptide → YKR024C_folding  (nucleus)

11850. YKR024C Misfolding (YKR024C_misfold_n)
   YKR024C_folding → YKR024C_misfolding  (nucleus)

11851. YKR024C Misfolding (YKR024C_degradation_misfolding_n)
   YKR024C_misfolding → YKR024C_subunit  (nucleus)

11852. YKR060W folding into n (YKR060W_folding_n)
   YKR060W_peptide → YKR060W_folding  (nucleus)

11853. YKR060W Misfolding (YKR060W_misfold_n)
   YKR060W_folding → YKR060W_misfolding  (nucleus)

11854. YKR060W Misfolding (YKR060W_degradation_misfolding_n)
   YKR060W_misfolding → YKR060W_subunit  (nucleus)

11855. YKR081C folding into n (YKR081C_folding_n)
   YKR081C_peptide → YKR081C_folding  (nucleus)

11856. YKR081C Misfolding (YKR081C_misfold_n)
   YKR081C_folding → YKR081C_misfolding  (nucleus)

11857. YKR081C Misfolding (YKR081C_degradation_misfolding_n)
   YKR081C_misfolding → YKR081C_subunit  (nucleus)

11858. YKR094C folding into n (YKR094C_folding_n)
   YKR094C_peptide → YKR094C_folding  (nucleus)

11859. YKR094C Misfolding (YKR094C_misfold_n)
   YKR094C_folding → YKR094C_misfolding  (nucleus)

11860. YKR094C Misfolding (YKR094C_degradation_misfolding_n)
   YKR094C_misfolding → YKR094C_subunit  (nucleus)

11861. YLL008W folding into n (YLL008W_folding_n)
   YLL008W_peptide → YLL008W_folding  (nucleus)

11862. YLL008W Misfolding (YLL008W_misfold_n)
   YLL008W_folding → YLL008W_misfolding  (nucleus)

11863. YLL008W Misfolding (YLL008W_degradation_misfolding_n)
   YLL008W_misfolding → YLL008W_subunit  (nucleus)

11864. YLL011W folding into n (YLL011W_folding_n)
   YLL011W_peptide → YLL011W_folding  (nucleus)

11865. YLL011W Misfolding (YLL011W_misfold_n)
   YLL011W_folding → YLL011W_misfolding  (nucleus)

11866. YLL011W Misfolding (YLL011W_degradation_misfolding_n)
   YLL011W_misfolding → YLL011W_subunit  (nucleus)

11867. YLL024C ERAD misfold sec Kar2p complex (YLL024C_misfold_ERAD_sec_Kar2p_complex)
   16 H2O + 16 ATP + YLL024C → 16 H+ + 16 phosphate + 16 ADP + YLL024C_misf  (endoplasmic reticulum)

11868. YLL024C_ERAD2B
   YLL024C_misf → YLL024C_misf_G1  (endoplasmic reticulum)

11869. YLL024C_ER no real function3 (YLL024C_ERAD3B)
   YLL024C_misf_G1 → YLL024C_misf_G2  (endoplasmic reticulum)

11870. YLL024C_ER no real function4 (YLL024C_ERAD4B)
   YLL024C_misf_G2 → YLL024C_misf_G3  (endoplasmic reticulum)

11871. YLL024C_GPImisfoldII (YLL024C_ERAD5B)
   YLL024C_misf_G3 → YLL024C_misf_G4  (endoplasmic reticulum)

11872. YLL024C_Survaliancecplx formation of misfoled protein_Yos9p_Hrd3p_Hrd1p_Usa1p_Der1p (YLL024C_ERADL_sec_Cue1p_Ubc6p_Ubc7p_Yos9p_Hrd1p_Hrd3p_Der1p_Usa1p_complex)
   YLL024C_misf_G4 → YLL024C_misf_G5  (endoplasmic reticulum)

11873. YLL024C_cycle_accumulation
   YLL024C_misf → YLL024C_misf2  (endoplasmic reticulum)

11874. YLL024C cycle accumulation sec acc kar2p complex (YLL024C_cycle_accumulation_sec_acc_Kar2p_complex)
   160 H2O + 160 ATP + YLL024C_misf2 → 160 H+ + 160 phosphate + 160 ADP + YLL024C_misfolding_acc  (endoplasmic reticulum)

11875. YLL024C ERAD sec Dsk2p Rad23p Uba1p complex (YLL024C_ERAD7C_sec_Dsk2p_Rad23p_Uba1p_complex)
   YLL024C_misf_G6 → YLL024C_misfolding  (cytoplasm)

11876. YLL024C_degradation_misfolding_c
   YLL024C_misfolding → YLL024C_subunit  (cytoplasm)

11877. r_YLL024C_subunit_degradation
   830 H2O + 830 ATP + YLL024C_subunit → 830 H+ + 830 phosphate + 53 L-glutamate + 9 L-methionine + 59 L-alanine + 24 L-glutamine + 830 ADP + 48 L-aspartate + 49 L-glycine + 26 L-arginine + 32 L-asparagine + 39 L-serine + 3 L-cysteine + 5 L-histidine + 38 L-isoleucine + 28 L-proline + 45 L-threonine + L-tryptophan + 10 L-tyrosine + 48 L-leucine + 52 L-lysine + 28 L-phenylalanine + 43 L-valine  (cytoplasm)

11878. YLL024C_s_COPII_normal_ERGL1A_sec_Sec12p_Sar1p_Sec23p_Sec24p_Erv29p_Bet1p_Bos1p_complex Pre budding complex forming for soluble proteins (YLL024C_COPII_normal_ERGL1A_sec_Sec12p_Sar1p_Sec23p_Sec24p_Erv29p_Bet1p_Bos1p_complex)
   H2O + GTP + YLL024C → H+ + phosphate + GDP + YLL024C_COP_coated  (endoplasmic reticulum)

11879. YLL024C Mature (YLL024C_Mature)
   YLL024C → YLL024C_mature  (Golgi)

11880. YLL034C folding into n (YLL034C_folding_n)
   YLL034C_peptide → YLL034C_folding  (nucleus)

11881. YLL034C Misfolding (YLL034C_misfold_n)
   YLL034C_folding → YLL034C_misfolding  (nucleus)

11882. YLL034C Misfolding (YLL034C_degradation_misfolding_n)
   YLL034C_misfolding → YLL034C_subunit  (nucleus)

11883. YLR002C folding into n (YLR002C_folding_n)
   YLR002C_peptide → YLR002C_folding  (nucleus)

11884. YLR002C Misfolding (YLR002C_misfold_n)
   YLR002C_folding → YLR002C_misfolding  (nucleus)

11885. YLR002C Misfolding (YLR002C_degradation_misfolding_n)
   YLR002C_misfolding → YLR002C_subunit  (nucleus)

11886. YLR059C folding into m (YLR059C_folding_m)
   YLR059C_peptide → YLR059C_folding  (mitochondrion)

11887. YLR059C Misfolding (YLR059C_misfold_m)
   YLR059C_folding → YLR059C_misfolding  (mitochondrion)

11888. YLR059C Misfolding (YLR059C_degradation_misfolding_m)
   YLR059C_misfolding → YLR059C_subunit  (mitochondrion)

11889. YLR068W folding into n (YLR068W_folding_n)
   YLR068W_peptide → YLR068W_folding  (nucleus)

11890. YLR068W Misfolding (YLR068W_misfold_n)
   YLR068W_folding → YLR068W_misfolding  (nucleus)

11891. YLR068W Misfolding (YLR068W_degradation_misfolding_n)
   YLR068W_misfolding → YLR068W_subunit  (nucleus)

11892. YLR106C folding into n (YLR106C_folding_n)
   YLR106C_peptide → YLR106C_folding  (nucleus)

11893. YLR106C Misfolding (YLR106C_misfold_n)
   YLR106C_folding → YLR106C_misfolding  (nucleus)

11894. YLR106C Misfolding (YLR106C_degradation_misfolding_n)
   YLR106C_misfolding → YLR106C_subunit  (nucleus)

11895. YLR129W folding into n (YLR129W_folding_n)
   YLR129W_peptide → YLR129W_folding  (nucleus)

11896. YLR129W Misfolding (YLR129W_misfold_n)
   YLR129W_folding → YLR129W_misfolding  (nucleus)

11897. YLR129W Misfolding (YLR129W_degradation_misfolding_n)
   YLR129W_misfolding → YLR129W_subunit  (nucleus)

11898. YLR167W folding into n (YLR167W_folding_n)
   YLR167W_peptide → YLR167W_folding  (nucleus)

11899. YLR167W Misfolding (YLR167W_misfold_n)
   YLR167W_folding → YLR167W_misfolding  (nucleus)